Porphyrin and chlorophyll metabolism in Enterococcus faecium
Subsystem of 1352.8996 (emmamglass/PATHGENN), a genome-scale metabolic model of Enterococcus faecium. It holds 14 reactions and 18 genes.
The model file names no subsystems; reactions are grouped by the subsystem or pathway that their identifiers have in BiGG, VMH, KEGG or MetaCyc, so a group may be only a fragment of its pathway.
Identifiers like mka:MK0192 are KEGG genes, often of other species, which seem to stand in for this genome's matching genes.

1. Magnesium-protoporphyrin IX chelatase, EC 6.6.1.1
   Mg + Protoporphyrin + H2O + ATP <=> Mg-protoporphyrin IX + ADP + Phosphate + 3 H+  (cytosol)
   Genes: mka:MK0192 or tid:Thein_1998

2. S-Adenosyl-L-Methionine:Cobalt-Precorrin-5B (C1)-Methyltransferase, EC 2.1.1.195
   S-Adenosyl-L-methionine + Cobalt-precorrin 5B <=> S-Adenosyl-homocysteine + Cobalt-precorrin 6 + H+  (cytosol)
   Genes: fpa:FPR_29210 or fpr:FP2_02770 or pth:PTH_0951

3. Uroporphyrinogen Methyltransferase, EC 2.1.1.107
   UroporphyrinogenIII + 2 S-Adenosyl-L-methionine <=> 2 S-Adenosyl-homocysteine + H+ + Precorrin 2  (cytosol)
   Genes: nmu:Nmul_A2313

4. S-Adenosyl-L-methionine:uroporphyrin-III C-methyltransferase, EC 1.3.1.76
   Precorrin 2 + NAD <=> NADH + 2 H+ + Sirohydrochlorin  (cytosol)
   Genes: nmu:Nmul_A2313

5. Anaerobic Cobalt Chelatase, EC 4.99.1.3
   Co2+ + Sirohydrochlorin <=> Cobalt-precorrin 2 + 2 H+  (cytosol)
   Genes: kal:KALB_1452

6. Sirohydrochlorin Ferrochelatase, EC 4.99.1.4
   Sirohydrochlorin + Fe2+ <=> Siroheme + 2 H+  (cytosol)
   Genes: nmu:Nmul_A2313

7. alpha-ribazole 5-phosphate phosphatase, EC 3.1.3.73
   alpha-Ribazole 5'-phosphate + H2O => alpha-Ribazole + Phosphate  (cytosol)
   Genes: psuf:A1sIA56_01410 or thep:DYI95_010310 or dho:Dia5BBH33_09470

8. Coproporphyrinogen-Iii:S-Adenosyl-L-Methionine Oxidoreductase(Decarboxylating), EC 1.3.98.3, 1.3.99.22
   CoproporphyrinogenIII + 2 S-Adenosyl-L-methionine <=> ProtoporphyrinogenIX + 2 5'-Deoxyadenosine + 2 CO2 + 2 L-Methionine  (cytosol)
   Genes: grl:LPB144_08830 or csr:Cspa_c34350 or bgy:BGLY_3010

9. ATP:cobinamide Cobeta-adenosyltransferase, EC 2.5.1.17
   Cobinamide + ATP <=> Adenosyl cobinamide + Triphosphate  (cytosol)
   Genes: efm:M7W_56 or ssab:SSABA_v1c00830

10. ATP:cob(I)yrinic acid-a,c-diamide Cobeta-adenosyltransferase, EC 2.5.1.17
   Cob(I)yrinate diamide + ATP <=> Adenosyl cobyrinate diamide + Triphosphate  (cytosol)
   Genes: efm:M7W_56 or ssab:SSABA_v1c00830

11. Atp:Cob(I)Alamin Co-Beta-Adenosyltransferase, EC 2.5.1.17
   Cbl + ATP <=> Calomide + Triphosphate  (cytosol)
   Genes: efm:M7W_56 or ssab:SSABA_v1c00830

12. adenosylcobyric acid synthase (glutamine-hydrolysing), EC 6.3.5.10
   Adenosyl cobyrinate diamide + 4 H2O + 4 ATP + 4 L-Glutamine <=> Adenosylcobyric acid + 4 ADP + 4 Phosphate + 4 L-Glutamate + 4 H+  (cytosol)
   Genes: mfv:Mfer_0413

13. Ferroxidase, Iron Ii:Oxygen Oxidoreductase, EC 1.16.3.1
   4 Fe2+ + O2 + 4 H+ <=> 4 fe3 + 2 H2O  (cytosol)
   Genes: kcr:Kcr_0583

14. (S)-4-Amino-5-oxopentanoate 4,5-aminomutase, EC 5.4.3.8
   L-Glutamate1-semialdehyde <=> 5-Aminolevulinate  (cytosol)
   Genes: ncn:BZZ01_15460